# Metabolic pathways - Mycobacterium paragordonae (part 6 of 9)
KEGG pathway mpag01100
Organism: Mycobacterium paragordonae (Prokaryotes > Bacteria > Actinomycetota > Mycobacterium)
Derived from the reference map by orthology, which does not show that the pathway is active here.

[Further reactions]
- 2-Hydroxy-5-methyl-cis,cis-muconic semialdehyde <=> 2-Hydroxy-cis-hex-2,4-dienoate. 2-Hydroxy-5-methyl-cis,cis-muconic semialdehyde + H2O <=> Formate + 2-Hydroxy-cis-hex-2,4-dienoate (R05865, EC 3.7.1.9). Catalysed by 2-hydroxymuconate-semialdehyde hydrolase: C0J29_30965.
- OPC8-CoA <=> trans-2-Enoyl-OPC8-CoA. OPC8-CoA + FAD <=> trans-2-Enoyl-OPC8-CoA + FADH2 (R07888, EC 1.3.3.6). Catalysed by acyl-CoA oxidase: C0J29_20260.
- 3-Oxo-OPC8-CoA <=> OPC6-CoA. OPC6-CoA + Acetyl-CoA <=> CoA + 3-Oxo-OPC8-CoA (R07891, EC 2.3.1.16). Catalysed by acetyl-CoA acyltransferase: C0J29_00660, C0J29_07405, C0J29_11010, C0J29_23635, C0J29_26065, C0J29_30045, C0J29_31115.
- OPC6-CoA <=> trans-2-Enoyl-OPC6-CoA. OPC6-CoA + FAD <=> trans-2-Enoyl-OPC6-CoA + FADH2 (R07892, EC 1.3.3.6). Catalysed by acyl-CoA oxidase: C0J29_20260.
- 3-Oxo-OPC6-CoA <=> OPC4-CoA. OPC4-CoA + Acetyl-CoA <=> CoA + 3-Oxo-OPC6-CoA (R07895, EC 2.3.1.16). Catalysed by acetyl-CoA acyltransferase: C0J29_00660, C0J29_07405, C0J29_11010, C0J29_23635, C0J29_26065, C0J29_30045, C0J29_31115.
- OPC4-CoA <=> trans-2-Enoyl-OPC4-CoA. OPC4-CoA + FAD <=> trans-2-Enoyl-OPC4-CoA + FADH2 (R07896, EC 1.3.3.6). Catalysed by acyl-CoA oxidase: C0J29_20260.
- 3-Oxo-OPC4-CoA <=> (+)-7-Isojasmonic acid CoA. (+)-7-Isojasmonic acid CoA + Acetyl-CoA <=> CoA + 3-Oxo-OPC4-CoA (R07899, EC 2.3.1.16). Catalysed by acetyl-CoA acyltransferase: C0J29_00660, C0J29_07405, C0J29_11010, C0J29_23635, C0J29_26065, C0J29_30045, C0J29_31115.
- (2S)-Ethylmalonyl-CoA <=> (2R)-Ethylmalonyl-CoA (R09979, EC 5.1.99.1). Catalysed by methylmalonyl-CoA/ethylmalonyl-CoA epimerase: mce.
- 2-Oxoglutarate <=> L-Glutamate. L-Glutamate + NADP+ + H2O <=> 2-Oxoglutarate + Ammonia + NADPH + H+ (R00248, EC 1.4.1.13). Catalysed by glutamate synthase (NADPH) large chain: C0J29_29905; glutamate synthase (NADPH) small chain: gltD (C0J29_29900).
- 5'-Methylthioadenosine <=> S-Methyl-5-thio-D-ribose 1-phosphate. 5'-Methylthioadenosine + Orthophosphate <=> Adenine + S-Methyl-5-thio-D-ribose 1-phosphate (R01402, EC 2.4.2.28). Catalysed by 5'-methylthioadenosine phosphorylase: C0J29_04755; purine-nucleoside/S-methyl-5'-thioadenosine phosphorylase / adenosine deaminase: C0J29_18005.
- S-Methyl-5-thio-D-ribose 1-phosphate <=> S-Methyl-5-thio-D-ribulose 1-phosphate (R04420, EC 5.3.1.23). Catalysed by methylthioribose-1-phosphate isomerase: mtnA (C0J29_03325).
- Cobalt-sirohydrochlorin <=> Cobalt-factor III. Cobalt-sirohydrochlorin + S-Adenosyl-L-methionine <=> Cobalt-factor III + S-Adenosyl-L-homocysteine (R05808, EC 2.1.1.151). Catalysed by precorrin-2 C20-methyltransferase / precorrin-3B C17-methyltransferase: C0J29_17410.
- Cobalt-precorrin 4 <=> Cobalt-precorrin 5A. Cobalt-precorrin 4 + S-Adenosyl-L-methionine <=> Cobalt-precorrin 5A + S-Adenosyl-L-homocysteine (R05810, EC 2.1.1.271). Catalysed by precorrin-4/cobalt-precorrin-4 C11-methyltransferase: cobM.
- Cobalt-precorrin 6 <=> Cobalt-dihydro-precorrin 6. Cobalt-precorrin 6 + NADH + H+ <=> Cobalt-dihydro-precorrin 6 + NAD+ (R05812, EC 1.3.1.106). Catalysed by precorrin-6A/cobalt-precorrin-6A reductase: C0J29_17420.
- Cobalt-dihydro-precorrin 6 <=> Cobalt-precorrin 7. Cobalt-dihydro-precorrin 6 + S-Adenosyl-L-methionine <=> Cobalt-precorrin 7 + S-Adenosyl-L-homocysteine + CO2 (R07774, EC 2.1.1.196). Catalysed by precorrin-6B C5,15-methyltransferase / cobalt-precorrin-6B C5,C15-methyltransferase: C0J29_17430.
- Cobalt-precorrin 7 <=> Cobalt-precorrin 8. Cobalt-precorrin 7 + S-Adenosyl-L-methionine <=> Cobalt-precorrin 8 + S-Adenosyl-L-homocysteine (R07775, EC 2.1.1.289). Catalysed by precorrin-6B C5,15-methyltransferase / cobalt-precorrin-6B C5,C15-methyltransferase: C0J29_17430.
- Cobalt-precorrin 8 <=> Cobyrinate (R05814, EC 5.4.99.60). Catalysed by precorrin-8X/cobalt-precorrin-8 methylmutase: C0J29_17405.
- Cobyrinate <=> Cob(II)yrinate a,c diamide. Cobyrinate + 2 L-Glutamine + 2 ATP + 2 H2O <=> Cob(II)yrinate a,c diamide + 2 L-Glutamate + 2 ADP + 2 Orthophosphate (R05815, EC 6.3.5.11). Catalysed by cobyrinic acid a,c-diamide synthase: C0J29_10880.
- 2,3-Dimethyl-5-phytylquinol <=> gamma-Tocopherol (R07502, EC 5.5.1.24). Catalysed by tocopherol cyclase: C0J29_08880.
- 2-Methyl-6-phytylquinol <=> delta-Tocopherol (R07503, EC 5.5.1.24). Catalysed by tocopherol cyclase: C0J29_08880.
- 6-Geranylgeranyl-2,3-dimethylbenzene-1,4-diol <=> gamma-Tocotrienol. gamma-Tocotrienol <=> 6-Geranylgeranyl-2,3-dimethylbenzene-1,4-diol (R10624, EC 5.5.1.24). Catalysed by tocopherol cyclase: C0J29_08880.
- 6-Geranylgeranyl-2-methylbenzene-1,4-diol <=> delta-Tocotrienol. delta-Tocotrienol <=> 6-Geranylgeranyl-2-methylbenzene-1,4-diol (R10623, EC 5.5.1.24). Catalysed by tocopherol cyclase: C0J29_08880.
- trans-Anhydromevalonate 5-phosphate <=> Isopentenyl phosphate. trans-Anhydromevalonate 5-phosphate <=> Isopentenyl phosphate + CO2 (R12895, EC 4.1.1.126). Catalysed by flavin prenyltransferase: C0J29_07685.
- Dolichyl phosphate D-mannose + [Protein]-L-serine <=> (Man)1 (Ser/Thr)1. Dolichyl phosphate D-mannose + [Protein]-L-serine <=> Dolichyl phosphate + G13027 (R07620, EC 2.4.1.109). Catalysed by dolichyl-phosphate-mannose-protein mannosyltransferase: C0J29_24835.
- 5-Aminopentanoate <=> 5-Oxopentanoate. 5-Aminopentanoate + 2-Oxoglutarate <=> 5-Oxopentanoate + L-Glutamate (R02274, EC 2.6.1.48). Catalysed by 4-aminobutyrate aminotransferase / (S)-3-amino-2-methylpropionate transaminase / 5-aminovalerate transaminase: gabT.
- 5-Oxopentanoate <=> Glutarate. 5-Oxopentanoate + NAD+ + H2O <=> Glutarate + NADH + H+ (R02401, EC 1.2.1.20). Catalysed by succinate-semialdehyde dehydrogenase / glutarate-semialdehyde dehydrogenase: C0J29_02760, C0J29_14795, gabD2.
- Glutaryl-CoA <=> Crotonoyl-CoA. Glutaryl-CoA + Electron-transferring flavoprotein <=> Crotonoyl-CoA + Reduced electron-transferring flavoprotein + CO2 (R02488, EC 1.3.8.6). Catalysed by glutaryl-CoA dehydrogenase: C0J29_03865.
- D-Glycerate <=> 2-Phospho-D-glycerate. D-Glycerate + ATP <=> 2-Phospho-D-glycerate + ADP (R08572, EC 2.7.1.165). Catalysed by glycerate 2-kinase: C0J29_18260.
- D-Ribulose 1,5-bisphosphate <=> 2-Phosphoglycolate + 3-Phospho-D-glycerate. D-Ribulose 1,5-bisphosphate + Oxygen <=> 3-Phospho-D-glycerate + 2-Phosphoglycolate (R03140, EC 4.1.1.39). Catalysed by ribulose-bisphosphate carboxylase large chain: rbcL; ribulose-bisphosphate carboxylase small chain: C0J29_19545.
- 2-Phosphoglycolate <=> Glycolate. 2-Phosphoglycolate + H2O <=> Glycolate + Orthophosphate (R01334, EC 3.1.3.18). Catalysed by phosphoglycolate phosphatase: C0J29_18510.
- Glycolate + Oxygen <=> Glyoxylate + Hydrogen peroxide (R00475, EC 1.1.3.15). Catalysed by glycolate dehydrogenase FAD-linked subunit: C0J29_18920, C0J29_22930.
- 3-Ketoglutaryl-[acp] methyl ester <=> 3-Hydroxyglutaryl-[acp] methyl ester. 3-Ketoglutaryl-[acp] methyl ester + NADPH + H+ <=> 3-Hydroxyglutaryl-[acp] methyl ester + NADP+ (R10116, EC 1.1.1.100). Catalysed by 3-oxoacyl-[acyl-carrier protein] reductase: C0J29_00585, C0J29_01350, C0J29_01740, C0J29_02850, C0J29_15130, C0J29_17355, C0J29_22210, C0J29_26140, C0J29_27700, C0J29_29190, C0J29_31120.
- 3-Ketopimeloyl-[acp] methyl ester <=> 3-Hydroxypimeloyl-[acp] methyl ester. 3-Ketopimeloyl-[acp] methyl ester + NADPH + H+ <=> 3-Hydroxypimeloyl-[acp] methyl ester + NADP+ (R10120, EC 1.1.1.100). Catalysed by 3-oxoacyl-[acyl-carrier protein] reductase: C0J29_00585, C0J29_01350, C0J29_01740, C0J29_02850, C0J29_15130, C0J29_17355, C0J29_22210, C0J29_26140, C0J29_27700, C0J29_29190, C0J29_31120.
- Guanosine <=> alpha-D-Ribose 1-phosphate. Guanosine + Orthophosphate <=> Guanine + alpha-D-Ribose 1-phosphate (R02147, EC 2.4.2.1). Catalysed by purine-nucleoside phosphorylase: C0J29_06835; purine-nucleoside/S-methyl-5'-thioadenosine phosphorylase / adenosine deaminase: C0J29_18005.
- D-Ribulose 1-phosphate <=> Glycerone phosphate. D-Ribulose 1-phosphate <=> Glycerone phosphate + Glycolaldehyde (R12696, EC 4.1.2.17). Catalysed by L-fuculose-phosphate aldolase: C0J29_05845, C0J29_12245.
- 4-Hydroxy-3-polyprenylbenzoate <=> 2-Polyprenylphenol. 2-Polyprenylphenol + CO2 <=> 4-Hydroxy-3-polyprenylbenzoate (R04985, EC 4.1.1.98). Catalysed by flavin prenyltransferase: C0J29_07685.
- 2-Methoxy-6-all-trans-polyprenyl-1,4-benzoquinol <=> 5-Methoxy-2-methyl-3-(all-trans-polyprenyl)benzene-1,4-diol. S-Adenosyl-L-methionine + 2-Methoxy-6-all-trans-polyprenyl-1,4-benzoquinol <=> S-Adenosyl-L-homocysteine + 5-Methoxy-2-methyl-3-(all-trans-polyprenyl)benzene-1,4-diol (R09737, EC 2.1.1.201). Catalysed by demethylmenaquinone methyltransferase / 2-methoxy-6-polyprenyl-1,4-benzoquinol methylase: C0J29_04915.
- Xylitol <=> D-Xylulose. Xylitol + NAD+ <=> D-Xylulose + NADH + H+ (R01896, EC 1.1.1.14). Catalysed by L-iditol 2-dehydrogenase: C0J29_02210.
- D-Xylulose <=> D-Xylulose 5-phosphate. ATP + D-Xylulose <=> ADP + D-Xylulose 5-phosphate (R01639, EC 2.7.1.17). Catalysed by xylulokinase: xylB (C0J29_03220), C0J29_05855.
- 4-Methylbenzyl alcohol <=> p-Tolualdehyde. 4-Methylbenzyl alcohol + NAD+ <=> p-Tolualdehyde + NADH + H+ (R05282, EC 1.1.1.90). Catalysed by aryl-alcohol dehydrogenase: C0J29_30790.
- 2-Methylbenzyl alcohol <=> 2-Methylbenzaldehyde. 2-Methylbenzyl alcohol + NAD+ <=> 2-Methylbenzaldehyde + NADH + H+ (R05348, EC 1.1.1.90). Catalysed by aryl-alcohol dehydrogenase: C0J29_30790.
- 3-Methylbenzyl alcohol <=> 3-Methylbenzaldehyde. 3-Methylbenzyl alcohol + NAD+ <=> 3-Methylbenzaldehyde + NADH + H+ (R05347, EC 1.1.1.90). Catalysed by aryl-alcohol dehydrogenase: C0J29_30790.
- 2-(1,2-Epoxy-1,2-dihydrophenyl)acetyl-CoA <=> 2-Oxepin-2(3H)-ylideneacetyl-CoA (R09837, EC 5.3.3.18). Catalysed by 2-(1,2-epoxy-1,2-dihydrophenyl)acetyl-CoA isomerase: C0J29_22155, C0J29_28195.
- 3-Oxo-5,6-dehydrosuberyl-CoA <=> 5-Carboxy-2-pentenoyl-CoA. 3-Oxo-5,6-dehydrosuberyl-CoA + CoA <=> 5-Carboxy-2-pentenoyl-CoA + Acetyl-CoA (R09839, EC 2.3.1.223). Catalysed by 2-(1,2-epoxy-1,2-dihydrophenyl)acetyl-CoA isomerase: C0J29_22155, C0J29_28195.
- 5-Carboxy-2-pentenoyl-CoA <=> (3S)-3-Hydroxyadipyl-CoA. 5-Carboxy-2-pentenoyl-CoA + H2O <=> (3S)-3-Hydroxyadipyl-CoA (R06942, EC 4.2.1.17). Catalysed by enoyl-CoA hydratase: C0J29_00630, C0J29_00895, C0J29_01200, C0J29_02625, C0J29_02660, C0J29_04310, C0J29_05265, C0J29_05475, C0J29_05485, C0J29_07960, C0J29_09620, C0J29_10970, C0J29_11610, C0J29_12920, C0J29_15100, C0J29_15215, C0J29_15235, C0J29_16385, C0J29_22145, C0J29_23595, C0J29_24220, C0J29_24225, C0J29_25005, C0J29_25410, C0J29_26020, C0J29_26150, C0J29_26345, C0J29_27235, C0J29_27445, C0J29_27630, C0J29_29420; 3-hydroxyacyl-CoA dehydrogenase / enoyl-CoA hydratase / 3-hydroxybutyryl-CoA epimerase: C0J29_25705.
- (3S)-3-Hydroxyadipyl-CoA <=> 3-Oxoadipyl-CoA. (3S)-3-Hydroxyadipyl-CoA + NAD+ <=> 3-Oxoadipyl-CoA + NADH + H+ (R06941, EC 1.1.1.157, 1.1.1.35). Catalysed by 3-hydroxybutyryl-CoA dehydrogenase: C0J29_04380, C0J29_07435, C0J29_14320; 3-hydroxyacyl-CoA dehydrogenase / enoyl-CoA hydratase / 3-hydroxybutyryl-CoA epimerase: C0J29_25705.
- 3-Oxoadipyl-CoA <=> Succinyl-CoA. Succinyl-CoA + Acetyl-CoA <=> CoA + 3-Oxoadipyl-CoA (R00829, EC 2.3.1.16). Catalysed by acetyl-CoA acyltransferase: C0J29_00660, C0J29_07405, C0J29_11010, C0J29_23635, C0J29_26065, C0J29_30045, C0J29_31115.
- Pyruvate <=> L-Alanine. L-Alanine + 2-Oxoglutarate <=> Pyruvate + L-Glutamate (R00258, EC 2.6.1.2). Catalysed by alanine-synthesizing transaminase: C0J29_03485.
- 5,10-Methylenetetrahydromethanopterin <=> 5-Methyl-5,6,7,8-tetrahydromethanopterin. 5,10-Methylenetetrahydromethanopterin + Reduced coenzyme F420 <=> 5-Methyl-5,6,7,8-tetrahydromethanopterin + Coenzyme F420 (R04464, EC 1.5.98.2). Catalysed by 5,10-methylenetetrahydromethanopterin reductase: C0J29_20060.
- (6Z,9Z,12Z,15Z,18Z,21Z)-Tetracosahexaenoyl-CoA => (2E,6Z,9Z,12Z,15Z,18Z,21Z)-Tetracosaheptaenoyl-CoA. (6Z,9Z,12Z,15Z,18Z,21Z)-Tetracosahexaenoyl-CoA + Oxygen <=> (2E,6Z,9Z,12Z,15Z,18Z,21Z)-Tetracosaheptaenoyl-CoA + Hydrogen peroxide (R07934, EC 1.3.3.6). Catalysed by acyl-CoA oxidase: C0J29_20260.
- (6Z,9Z,12Z,15Z,18Z)-Tetracosapentaenoyl-CoA => (2E,6Z,9Z,12Z,15Z,18Z)-Tetracosahexaenoyl-CoA. (6Z,9Z,12Z,15Z,18Z)-Tetracosapentaenoyl-CoA + Oxygen <=> (2E,6Z,9Z,12Z,15Z,18Z)-Tetracosahexaenoyl-CoA + Hydrogen peroxide (R07950, EC 1.3.3.6). Catalysed by acyl-CoA oxidase: C0J29_20260.
- Anthraniloyl-CoA <=> 2-Methylquinolin-4-ol. Anthraniloyl-CoA + 2 Malonyl-CoA <=> 2-Methylquinolin-4-ol + 3 CO2 + 3 CoA (R12049, EC 2.3.1.-). Catalysed by acyl carrier protein: C0J29_18635, C0J29_19235, C0J29_24030.
- Indoleglycerol phosphate <=> Indole. Indoleglycerol phosphate <=> Indole + D-Glyceraldehyde 3-phosphate (R02340, EC 4.2.1.20). Catalysed by tryptophan synthase alpha chain: C0J29_13670; tryptophan synthase beta chain: trpB.
- 7,8-Dihydroneopterin 3'-triphosphate <=> 6-Carboxy-5,6,7,8-tetrahydropterin. 7,8-Dihydroneopterin 3'-triphosphate + H2O <=> 6-Carboxy-5,6,7,8-tetrahydropterin + Acetaldehyde + Triphosphate (R09959, EC 4.1.2.50). Catalysed by 6-pyruvoyltetrahydropterin/6-carboxytetrahydropterin synthase: C0J29_29500.
- Acetate <=> Acetyl-CoA. ATP + Acetate + CoA <=> AMP + Diphosphate + Acetyl-CoA (R00235, EC 6.2.1.1). Catalysed by acetyl-CoA synthetase: C0J29_19215, acs (C0J29_28395).
- 2-Amino-3-carboxymuconate semialdehyde <=> 2-Aminomuconate semialdehyde. 2-Amino-3-carboxymuconate semialdehyde <=> 2-Aminomuconate semialdehyde + CO2 (R04323, EC 4.1.1.45). Catalysed by aminocarboxymuconate-semialdehyde decarboxylase: C0J29_30975.
- 2-Oxo-3-hydroxy-4-phosphobutanoate <=> O-Phospho-4-hydroxy-L-threonine. O-Phospho-4-hydroxy-L-threonine + 2-Oxoglutarate <=> 2-Oxo-3-hydroxy-4-phosphobutanoate + L-Glutamate (R05085, EC 2.6.1.52). Catalysed by phosphoserine aminotransferase: C0J29_25555.
- Pyridoxine phosphate <=> Pyridoxal phosphate. Pyridoxine phosphate + Oxygen <=> Hydrogen peroxide + Pyridoxal phosphate (R00278, EC 1.4.3.5). Catalysed by pyridoxamine 5'-phosphate oxidase: pdxH (C0J29_25520).
- L-4-Hydroxyphenylglycine + L-Arginine + L-Serine <=> Nocardicin G. 5 ATP + 3 L-4-Hydroxyphenylglycine + L-Arginine + L-Serine + H2O <=> 5 AMP + 5 Diphosphate + Nocardicin G + L-4-Hydroxyphenylglycyl-L-arginine (R10880). Catalysed by MbtH protein: C0J29_00775, C0J29_20610.
- Adenosine <=> Inosine. Adenosine + H2O <=> Inosine + Ammonia (R01560, EC 3.5.4.4). Catalysed by adenosine deaminase: C0J29_06785; purine-nucleoside/S-methyl-5'-thioadenosine phosphorylase / adenosine deaminase: C0J29_18005.
- Inosine <=> Hypoxanthine. Inosine + Orthophosphate <=> Hypoxanthine + alpha-D-Ribose 1-phosphate (R01863, EC 2.4.2.1). Catalysed by purine-nucleoside phosphorylase: C0J29_06835; purine-nucleoside/S-methyl-5'-thioadenosine phosphorylase / adenosine deaminase: C0J29_18005.
- Thiamin monophosphate <=> Thiamine. Thiamin monophosphate + H2O <=> Thiamine + Orthophosphate (R02135, EC 3.1.3.100). Catalysed by ribosome biogenesis GTPase / thiamine phosphate phosphatase: rsgA (C0J29_07415).
- 2-trans,6-trans-Farnesal <=> Farnesoic acid. 2-trans,6-trans-Farnesal + NAD+ + H2O <=> Farnesoic acid + NADH + H+ (R08146, EC 1.2.1.3). Catalysed by aldehyde dehydrogenase (NAD+): C0J29_02040, C0J29_02670, C0J29_15825, C0J29_21625, C0J29_23295, C0J29_23670, C0J29_25900, C0J29_26950, C0J29_30765.
- L-Threonine <=> 2-Oxobutanoate. L-Threonine <=> 2-Oxobutanoate + Ammonia (R00996, EC 4.3.1.19). Catalysed by threonine dehydratase: C0J29_13445, C0J29_32435.
- 7,8-Dihydroneopterin 3'-triphosphate <=> 6-Pyruvoyltetrahydropterin. 7,8-Dihydroneopterin 3'-triphosphate <=> 6-Pyruvoyltetrahydropterin + Triphosphate (R04286, EC 4.2.3.12). Catalysed by 6-pyruvoyltetrahydropterin/6-carboxytetrahydropterin synthase: C0J29_29500.
- (2R)-3-Sulfolactate <=> 3-Sulfopyruvate. (2R)-3-Sulfolactate + NAD+ <=> 3-Sulfopyruvate + NADH + H+ (R07136, EC 1.1.1.37). Catalysed by malate dehydrogenase: C0J29_23060.
- Sedoheptulose 7-phosphate <=> D-glycero-beta-D-manno-Heptose 7-phosphate (R05645, EC 5.3.1.28). Catalysed by D-sedoheptulose 7-phosphate isomerase: C0J29_10780.
- Homogentisate <=> 4-Maleylacetoacetate. Homogentisate + Oxygen <=> 4-Maleylacetoacetate (R02519, EC 1.13.11.5). Catalysed by homogentisate 1,2-dioxygenase: C0J29_08270.
- Propanoyl-CoA <=> Propenoyl-CoA. Propanoyl-CoA + Oxygen <=> Propenoyl-CoA + Hydrogen peroxide (R12356, EC 1.3.3.6). Catalysed by acyl-CoA oxidase: C0J29_20260.
- 3-Oxopropanoate <=> Acetyl-CoA. 3-Oxopropanoate + CoA + NAD+ <=> Acetyl-CoA + CO2 + NADH + H+ (R00705, EC 1.2.1.18, 1.2.1.27). Catalysed by malonate-semialdehyde dehydrogenase (acetylating) / methylmalonate-semialdehyde dehydrogenase: mmsA (C0J29_05955), mmsA (C0J29_30740).
- 3-Oxopropanoate <=> Acetyl-CoA. 3-Oxopropanoate + CoA + NADP+ <=> Acetyl-CoA + CO2 + NADPH + H+ (R00706, EC 1.2.1.18). Catalysed by malonate-semialdehyde dehydrogenase (acetylating) / methylmalonate-semialdehyde dehydrogenase: mmsA.
- O-Phospho-L-homoserine <=> L-Threonine. O-Phospho-L-homoserine + H2O <=> L-Threonine + Orthophosphate (R01466, EC 4.2.3.1). Catalysed by threonine synthase: C0J29_22520, C0J29_31590.
- p-Cumate <=> cis-2,3-Dihydroxy-2,3-dihydro-p-cumate. p-Cumate + Oxygen + NADH + H+ <=> cis-2,3-Dihydroxy-2,3-dihydro-p-cumate + NAD+ (R05247, EC 1.14.12.25). Catalysed by p-cumate 2,3-dioxygenase subunit alpha: C0J29_30960; p-cumate 2,3-dioxygenase subunit beta: C0J29_30955.
- (Z)-3-Ureidoacrylate peracid <=> (Z)-3-Peroxyaminoacrylate. (Z)-3-Ureidoacrylate peracid + H2O <=> (Z)-3-Peroxyaminoacrylate + Carbamate (R09947, EC 3.5.1.110). Catalysed by ureidoacrylate peracid hydrolase: C0J29_29035.
- L-Serine <=> Pyruvate. L-Serine <=> Pyruvate + Ammonia (R00220, EC 4.3.1.19). Catalysed by threonine dehydratase: C0J29_13445, C0J29_32435.
- 3-Aminopropanal <=> beta-Alanine. 3-Aminopropanal + NAD+ + H2O <=> beta-Alanine + NADH + H+ (R00904, EC 1.2.1.3). Catalysed by aldehyde dehydrogenase (NAD+): C0J29_02040, C0J29_02670, C0J29_15825, C0J29_21625, C0J29_23295, C0J29_23670, C0J29_25900, C0J29_26950, C0J29_30765.
- 8-Amino-7-(carboxyamino)nonanoate <=> Dethiobiotin. 8-Amino-7-(carboxyamino)nonanoate + ATP <=> Dethiobiotin + ADP + Orthophosphate (R12934, EC 6.3.3.3). Catalysed by dethiobiotin synthetase: C0J29_13510.
- 1D-myo-Inositol 3-phosphate <=> myo-Inositol. 1D-myo-Inositol 3-phosphate + H2O <=> myo-Inositol + Orthophosphate (R01187, EC 3.1.3.25). Catalysed by myo-inositol-1(or 4)-monophosphatase: C0J29_11525, C0J29_13620.
- sn-Glycerol 3-phosphate <=> 1-Acyl-sn-glycerol 3-phosphate. sn-Glycerol 3-phosphate + Acyl-CoA <=> 1-Acyl-sn-glycerol 3-phosphate + CoA (R00851, EC 2.3.1.15). Catalysed by glycerol-3-phosphate O-acyltransferase: C0J29_13435, C0J29_21180, C0J29_30800.
- 1-Acyl-sn-glycerol 3-phosphate <=> Phosphatidate. Phosphatidate + CoA <=> 1-Acyl-sn-glycerol 3-phosphate + Acyl-CoA (R02241, EC 2.3.1.51). Catalysed by 1-acyl-sn-glycerol-3-phosphate acyltransferase: C0J29_18140.
- 1,2-Diacyl-sn-glycerol <=> Triacylglycerol. Triacylglycerol + CoA <=> 1,2-Diacyl-sn-glycerol + Acyl-CoA (R02251, EC 2.3.1.20). Catalysed by wax synthase / diacylglycerol O-acyltransferase: C0J29_00825, C0J29_02620, C0J29_06265, C0J29_06485, C0J29_07330, C0J29_07870, C0J29_07975, C0J29_08380, C0J29_10525, C0J29_12690, C0J29_14685, C0J29_14845, C0J29_15150, C0J29_15280, C0J29_18450, C0J29_18915, C0J29_21190, C0J29_26815, C0J29_27140, C0J29_29045, C0J29_29090, C0J29_30780; diacylglycerol O-acyltransferase / trehalose O-mycolyltransferase / mycolyltransferase Ag85: C0J29_01840, C0J29_16010, C0J29_20410, C0J29_29635.
- 2,5-Dioxopentanoate <=> 2-Oxoglutarate. 2,5-Dioxopentanoate + NADP+ + H2O <=> 2-Oxoglutarate + NADPH + H+ (R00264, EC 1.2.1.3). Catalysed by aldehyde dehydrogenase (NAD+): C0J29_02040, C0J29_02670, C0J29_15825, C0J29_21625, C0J29_23295, C0J29_23670, C0J29_25900, C0J29_26950, C0J29_30765.
- Sedoheptulose 7-phosphate <=> D-glycero-alpha-D-manno-Heptose 7-phosphate (R09769, EC 5.3.1.28). Catalysed by D-sedoheptulose 7-phosphate isomerase: C0J29_10780.
- Benzyl alcohol <=> Benzaldehyde. Benzyl alcohol + NAD+ <=> Benzaldehyde + NADH + H+ (R01763, EC 1.1.1.90). Catalysed by aryl-alcohol dehydrogenase: C0J29_30790.
- L-Arogenate <=> L-Phenylalanine. L-Arogenate <=> L-Phenylalanine + H2O + CO2 (R00691, EC 4.2.1.51). Catalysed by prephenate dehydratase: C0J29_29795.
- L-Glutamate 5-semialdehyde <=> L-Glutamate. L-Glutamate 5-semialdehyde + NADP+ + H2O <=> L-Glutamate + NADPH + H+ (R13148, EC 1.2.1.88). Catalysed by 1-pyrroline-5-carboxylate dehydrogenase: pruA (C0J29_23345).
- Betaine aldehyde <=> Betaine. Betaine aldehyde + NAD+ + H2O <=> Betaine + NADH + 2 H+ (R02565, EC 1.2.1.8). Catalysed by betaine-aldehyde dehydrogenase: C0J29_03575.
- Betaine aldehyde <=> Betaine. Betaine aldehyde + NADP+ + H2O <=> Betaine + NADPH + 2 H+ (R02566, EC 1.2.1.8). Catalysed by betaine-aldehyde dehydrogenase: C0J29_03575.
- UDP-alpha-D-galactose <=> UDP-alpha-D-galactofuranose (R00505, EC 5.4.99.9). Catalysed by UDP-galactopyranose mutase: glf (C0J29_29660).
- Hexadecanoic acid <=> Palmitoyl-CoA. ATP + Hexadecanoic acid + CoA <=> AMP + Palmitoyl-CoA + Diphosphate (R01280, EC 6.2.1.3). Catalysed by long-chain-fatty-acid---CoA ligase: C0J29_05015, C0J29_07450, C0J29_14675, C0J29_18165, C0J29_22170, C0J29_26360.
- Ubiquinone + NADH + H+ => Ubiquinol + NAD+. Ubiquinone + NADH + H+ + 4 H+ <=> Ubiquinol + NAD+ + 4 H+ (R11945, EC 7.1.1.2). Catalysed by NADH-quinone oxidoreductase subunit A: C0J29_08205; NADH-quinone oxidoreductase subunit B: C0J29_08200; NADH-quinone oxidoreductase subunit C: C0J29_08195; NADH-quinone oxidoreductase subunit D: C0J29_08190; NADH-quinone oxidoreductase subunit E: C0J29_08185; NADH-quinone oxidoreductase subunit F: C0J29_08180; NADH-quinone oxidoreductase subunit G: C0J29_08175; NADH-quinone oxidoreductase subunit H: C0J29_08170, C0J29_30205; NADH-quinone oxidoreductase subunit I: C0J29_08165; NADH-quinone oxidoreductase subunit J: C0J29_08160, C0J29_30210; NADH-quinone oxidoreductase subunit K: C0J29_08155; NADH-quinone oxidoreductase subunit L: C0J29_08150, C0J29_19480, C0J29_30220; NADH-quinone oxidoreductase subunit M: C0J29_08145, C0J29_19475, C0J29_30225; NADH-quinone oxidoreductase subunit N: C0J29_08140, C0J29_30230; NAD(P)H-quinone oxidoreductase subunit 4L: C0J29_30215.
- D-Ribose 5-phosphate <=> 5-Phospho-alpha-D-ribose 1-diphosphate. ATP + D-Ribose 5-phosphate <=> AMP + 5-Phospho-alpha-D-ribose 1-diphosphate (R01049, EC 2.7.6.1). Catalysed by ribose-phosphate pyrophosphokinase: C0J29_12330, C0J29_24605.
- D-Ribose 5-phosphate + D-Glyceraldehyde 3-phosphate + L-Glutamine <=> Pyridoxal phosphate. D-Ribose 5-phosphate + D-Glyceraldehyde 3-phosphate + L-Glutamine <=> Pyridoxal phosphate + L-Glutamate + 3 H2O + Orthophosphate (R10089, EC 4.3.3.6). Catalysed by pyridoxal 5'-phosphate synthase pdxS subunit: C0J29_12045; pyridoxal 5'-phosphate synthase pdxT subunit: C0J29_12055.
- 2-Oxoadipate <=> Glutaryl-CoA. 2-Oxoadipate + CoA + NAD+ <=> Glutaryl-CoA + CO2 + NADH + H+ (R01933, EC 1.2.1.-). Catalysed by dihydrolipoyl dehydrogenase: lpdA.
- Malonyl-[acyl-carrier protein] + Hexadecanoyl-[acp] <=> 3-Oxostearoyl-[acp]. Hexadecanoyl-[acp] + Malonyl-[acyl-carrier protein] <=> 3-Oxostearoyl-[acp] + Acyl-carrier protein + CO2 (R07762, EC 2.3.1.-). Catalysed by fatty acid synthase, bacteria type: C0J29_21600.
- 3-Oxostearoyl-[acp] <=> (3R)-3-Hydroxyoctadecanoyl-[acyl-carrier protein]. 3-Oxostearoyl-[acp] + NADPH + H+ <=> (3R)-3-Hydroxyoctadecanoyl-[acyl-carrier protein] + NADP+ (R07763, EC 1.1.1.100, 2.3.1.-). Catalysed by 3-oxoacyl-[acyl-carrier protein] reductase: C0J29_00585, C0J29_01350, C0J29_01740, C0J29_02850, C0J29_15130, C0J29_17355, C0J29_22210, C0J29_26140, C0J29_27700, C0J29_29190, C0J29_31120; fatty acid synthase, bacteria type: C0J29_21600.
- (3R)-3-Hydroxyoctadecanoyl-[acyl-carrier protein] <=> (2E)-Octadecenoyl-[acp]. (3R)-3-Hydroxyoctadecanoyl-[acyl-carrier protein] <=> (2E)-Octadecenoyl-[acp] + H2O (R07764, EC 2.3.1.-). Catalysed by fatty acid synthase, bacteria type: C0J29_21600.
- (2E)-Octadecenoyl-[acp] <=> Octadecanoyl-[acyl-carrier protein]. (2E)-Octadecenoyl-[acp] + NADH + H+ <=> Octadecanoyl-[acyl-carrier protein] + NAD+ (R07765, EC 1.3.1.9, 2.3.1.-). Catalysed by enoyl-[acyl-carrier protein] reductase II: C0J29_16510; fatty acid synthase, bacteria type: C0J29_21600.
- Retinol <=> Retinal. Retinol + NAD+ <=> Retinal + NADH + H+ (R02124, EC 1.1.1.1). Catalysed by alcohol dehydrogenase: C0J29_17950; S-(hydroxymethyl)glutathione dehydrogenase / alcohol dehydrogenase: C0J29_26985; alcohol dehydrogenase, propanol-preferring: C0J29_13370, C0J29_15760.
- CoA <=> Acyl-carrier protein. CoA + Apo-[acyl-carrier protein] <=> Adenosine 3',5'-bisphosphate + Acyl-carrier protein (R01625, EC 2.7.8.7). Catalysed by holo-[acyl-carrier protein] synthase: C0J29_21595.
- Pantetheine 4'-phosphate <=> Dephospho-CoA. Dephospho-CoA + H2O <=> Pantetheine 4'-phosphate + AMP (R03036, EC 3.6.1.9). Catalysed by nucleoside triphosphate diphosphatase: C0J29_24570.
- Hexadecanoyl-[acp] <=> Hexadecenoyl-[acyl-carrier protein]. Hexadecanoyl-[acp] + 2 Reduced ferredoxin + Oxygen + 2 H+ <=> Hexadecenoyl-[acyl-carrier protein] + 2 Oxidized ferredoxin + 2 H2O (R08161, EC 1.14.19.2). Catalysed by acyl-[acyl-carrier protein] desaturase: C0J29_20665, C0J29_26575; acyl-[acyl-carrier protein] desaturase: C0J29_24085.
- Hexadecanoyl-[acp] <=> Palmitoyl-CoA. Hexadecanoyl-[acp] + CoA <=> Palmitoyl-CoA + Acyl-carrier protein (R10700, EC 2.3.1.-). Catalysed by fatty acid synthase, bacteria type: C0J29_21600.
- Acetoacetyl-CoA <=> Acetoacetate. Succinyl-CoA + Acetoacetate <=> Succinate + Acetoacetyl-CoA (R00410, EC 2.8.3.5). Catalysed by 3-oxoacid CoA-transferase subunit A: C0J29_21350, C0J29_30825; 3-oxoacid CoA-transferase subunit B: C0J29_21345, C0J29_30820.
- Acetoacetyl-CoA <=> (S)-3-Hydroxybutanoyl-CoA. (S)-3-Hydroxybutanoyl-CoA + NADP+ <=> Acetoacetyl-CoA + NADPH + H+ (R01976, EC 1.1.1.157). Catalysed by 3-hydroxybutyryl-CoA dehydrogenase: C0J29_04380, C0J29_07435, C0J29_14320.
- (S)-3-Hydroxybutanoyl-CoA <=> (R)-3-Hydroxybutanoyl-CoA (R03276, EC 5.1.2.3). Catalysed by 3-hydroxyacyl-CoA dehydrogenase / enoyl-CoA hydratase / 3-hydroxybutyryl-CoA epimerase: C0J29_25705.
- (R)-3-Hydroxybutanoyl-CoA <=> Poly-beta-hydroxybutyrate. n (R)-3-Hydroxybutanoyl-CoA <=> Poly-beta-hydroxybutyrate + n CoA (R04254, EC 2.3.1.304). Catalysed by poly[(R)-3-hydroxyalkanoate] polymerase subunit PhaC: C0J29_07455.
- 3-Oxopropanoate <=> beta-Alanine. beta-Alanine + 2-Oxoglutarate <=> 3-Oxopropanoate + L-Glutamate (R00908, EC 2.6.1.19). Catalysed by 4-aminobutyrate aminotransferase / (S)-3-amino-2-methylpropionate transaminase / 5-aminovalerate transaminase: gabT.
- Propanoyl-CoA <=> Propanoyl phosphate. Propanoyl-CoA + Orthophosphate <=> Propanoyl phosphate + CoA (R00921, EC 2.3.1.8). Catalysed by phosphate acetyltransferase: C0J29_03910.
- Propanoyl-CoA <=> 2-Methylacetoacetyl-CoA. Propanoyl-CoA + Acetyl-CoA <=> CoA + 2-Methylacetoacetyl-CoA (R00927, EC 2.3.1.16). Catalysed by acetyl-CoA acyltransferase: C0J29_00660, C0J29_07405, C0J29_11010, C0J29_23635, C0J29_26065, C0J29_30045, C0J29_31115.
- 2,5-Dichloro-4-oxohex-2-enedioate <=> 2,5-Dichloro-carboxymethylenebut-2-en-4-olide. 2,5-Dichloro-carboxymethylenebut-2-en-4-olide + H2O <=> 2,5-Dichloro-4-oxohex-2-enedioate (R06835, EC 3.1.1.45). Catalysed by carboxymethylenebutenolidase: C0J29_11170, C0J29_15970, C0J29_17320, C0J29_20530, C0J29_24315.
- L-Glutamate <=> L-Glutamine. L-Glutamine + H2O <=> L-Glutamate + Ammonia (R00256, EC 3.5.1.2, 6.3.5.5). Catalysed by carbamoyl-phosphate synthase large subunit: carB; carbamoyl-phosphate synthase small subunit: C0J29_12510; phosphoribosylformylglycinamidine synthase subunit PurQ / glutaminase: C0J29_26820.
- L-Glutamate <=> D-Glutamate (R00260, EC 5.1.1.3). Catalysed by glutamate racemase: C0J29_19155, C0J29_22295.
- 2-Oxoglutarate <=> L-Glutamate. 2 L-Glutamate + NADP+ <=> L-Glutamine + 2-Oxoglutarate + NADPH + H+ (R00114, EC 1.4.1.13). Catalysed by glutamate synthase (NADPH) large chain: C0J29_29905; glutamate synthase (NADPH) small chain: gltD.
- L-Glutamate <=> (S)-1-Pyrroline-5-carboxylate. (S)-1-Pyrroline-5-carboxylate + NAD+ + 2 H2O <=> L-Glutamate + NADH + H+ (R00707, EC 1.2.1.88). Catalysed by 1-pyrroline-5-carboxylate dehydrogenase: pruA.
- 2-Oxoglutarate <=> L-Glutamate. L-Glutamate + NAD+ + H2O <=> 2-Oxoglutarate + Ammonia + NADH + H+ (R00243, EC 1.4.1.2). Catalysed by glutamate dehydrogenase: C0J29_21165.
- L-erythro-4-Hydroxyglutamate <=> L-1-Pyrroline-3-hydroxy-5-carboxylate. L-1-Pyrroline-3-hydroxy-5-carboxylate + NAD+ + 2 H2O <=> L-erythro-4-Hydroxyglutamate + NADH + H+ (R04444, EC 1.2.1.88). Catalysed by 1-pyrroline-5-carboxylate dehydrogenase: pruA.
- L-erythro-4-Hydroxyglutamate <=> L-1-Pyrroline-3-hydroxy-5-carboxylate. L-1-Pyrroline-3-hydroxy-5-carboxylate + NADP+ + 2 H2O <=> L-erythro-4-Hydroxyglutamate + NADPH + H+ (R04445, EC 1.2.1.88). Catalysed by 1-pyrroline-5-carboxylate dehydrogenase: pruA.
- L-erythro-4-Hydroxyglutamate <=> L-4-Hydroxyglutamate semialdehyde. L-erythro-4-Hydroxyglutamate + NADH + H+ <=> L-4-Hydroxyglutamate semialdehyde + NAD+ + H2O (R05051, EC 1.2.1.88). Catalysed by 1-pyrroline-5-carboxylate dehydrogenase: pruA.
- Glyoxylate <=> Glycolate. Glycolate + Acceptor <=> Glyoxylate + Reduced acceptor (R00476, EC 1.1.99.14). Catalysed by glycolate dehydrogenase FAD-linked subunit: C0J29_18920, C0J29_22930.
